B_wexlerae (DriesClose/Validation-PaRMMoSaHN): laminaribiose degradation
Organism: an organism or community that the file does not name
3 reactions and 1 gene.

1. 3-beta-D-glucosyl-D-glucose:phosphate alpha-D-glucosyltransferase (rxn00699_c0), EC 2.4.1.31
   Phosphate + Laminariaceae -> D-Glucose + Glucose-1-phosphate  (cytosol)
   Genes: KMAKEL_15825

2. 3-beta-D-glucosyl-D-glucose:phosphate alpha-D-glucosyltransferase (rxn15100_c0), EC 2.4.1.31
   Phosphate + Laminariaceae -> beta-D-Glucose + Glucose-1-phosphate  (cytosol)
   Genes: KMAKEL_15825

3. 3-beta-D-glucosyl-D-glucose:phosphate alpha-D-glucosyltransferase (rxn15101_c0), EC 2.4.1.31
   Phosphate + Laminariaceae -> Glucose-1-phosphate + ALPHA-D-GLUCOSE  (cytosol)
   Genes: KMAKEL_15825